AGORA2 Escherichia coli cloneA i1: Miscellaneous
Organism: Escherichia coli cloneA i1
15 reactions and 29 genes.

1. ADP:alpha-D-aldose-1-phosphate adenylyltransferase (AAPAT)
   ADP + beta-L-Aldose 1-phosphate <=> ADP-aldose + phosphate  (cytosol)
   Genes: WP_001090357.1

2. Amide hydrolase (AMDH)
   Amide + H2O <=> R total + Ammonium  (cytosol)
   Genes: I01_RS02205 or WP_001298411.1

3. cyclic 2,3-diphosphoglycerate synthase (CSDPGS)
   2,3-bisphosphonato-D-glycerate(5-) + ATP + H+ <=> ADP + Cyclic 2,3-bisphospho-D-glycerate + phosphate  (cytosol)
   Genes: WP_001219247.1 or I01_RS0122810

4. D-Glyceraldehyde 3-phosphate phosphatase (GLYALDPP)
   L-arginine + Glyceraldehyde 3-phosphate <=> H+ + L-N2-(2-Carboxyethyl)arginine + phosphate  (cytosol)
   Genes: I01_RS05860 or WP_000357259.1

5. Carboxylic Acid Dissociation (H2CO3D), EC 4.2.1.1
   CO2 + H2O <=> H+ + Bicarbonate  (cytosol)
   Genes: I01_RS20200 or WP_000651600.1

6. Peptidylproline Cis-Trans-Isomerase (HMR_9492), EC 5.2.1.8
   Peptidylproline-(Omega=0) <=> Peptidylproline-(Omega=180)  (cytosol)
   Genes: WP_000861334.1

7. Aminoacyl-tRNA Aminoacylhydrolase (HMR_9522), EC 3.1.1.29
   N-Substituted-Aminoacyl-tRNA + H2O => N-Substituted-Amino-Acid + tRNA  (cytosol)
   Genes: I01_RS02925

8. alcohol:NAD+ oxidoreductase (OHNADOR)
   2-Hydroxymethylnaphthalene + NAD+ <=> 2-Naphthaldehyde + H+ + NADH  (cytosol)
   Genes: WP_000645197.1 or WP_000234743.1 or I01_RS14355 or I01_RS17920 or I01_RS19280 or I01_RS02595 or I01_RS25945 or I01_RS00580 or I01_RS15380 or I01_RS03970 or WP_000737376.1 or WP_000135344.1

9. alcohol:NAD+ oxidoreductase (OHOR)
   1-Hydroxymethylnaphthalene + NAD+ <=> 1-Naphthaldehyde + H+ + NADH  (cytosol)
   Genes: WP_000234743.1 or I01_RS14355 or I01_RS17920 or WP_000645197.1 or WP_000737376.1 or WP_000135344.1 or I01_RS00580 or I01_RS03970 or I01_RS15380 or I01_RS02595 or I01_RS25945 or I01_RS19280

10. Orthophosphoric-monoester phosphohydrolase (alkaline optimum) (OPMEPH)
   H2O + Phosphate monoester <=> H+ + alcohol + phosphate  (cytosol)
   Genes: WP_000114251.1

11. NAD+:peptide-diphthamide N-(ADP-D-ribosyl)transferase (PDT)
   NAD+ + Peptide diphthamide <=> H+ + Nicotinamide + Peptide N-(ADP-D-ribosyl)diphthamide  (cytosol)
   Genes: WP_000477811.1 or I01_RS00105

12. primary_alcohol:NAD+ oxidoreductase (POHNADOR)
   Primary alcohol + NAD+ <=> Aldehyde + H+ + NADH  (cytosol)
   Genes: I01_RS17920 or I01_RS14355 or WP_000234743.1 or WP_000645197.1 or I01_RS15380 or I01_RS03970 or I01_RS00580 or WP_000135344.1 or WP_000737376.1 or I01_RS19280 or I01_RS02595 or I01_RS25945

13. [Acetyl-CoA carboxylase] phosphate phosphohydrolase (PPH)
   [Acetyl-CoA carboxylase] phosphate + H2O <=> [Acetyl-CoA carboxylase] + H+ + phosphate  (cytosol)
   Genes: WP_000482914.1

14. Peroxidase (Multiple Substrates) (PRDX), EC 1.11.1.21, 1.11.1.6, 1.11.1.7
   Hydrogen peroxide + methanol => formaldehyde + 2 H2O  (cytosol)
   Genes: (I01_RS02265 or I01_RS13360) or I01_RS02265

15. Secondary_alcohol:NAD+ oxidoreductase (SOHOR)
   Secondary alcohol + NAD+ <=> H+ + Ketone + NADH  (cytosol)
   Genes: I01_RS03970 or I01_RS15380 or I01_RS00580 or WP_000135344.1 or WP_000737376.1 or I01_RS19280 or I01_RS25945 or I01_RS02595 or I01_RS17920 or I01_RS14355 or WP_000234743.1 or WP_000645197.1

Genes: WP_001090357.1, I01_RS02205, WP_001298411.1, WP_001219247.1, I01_RS0122810, I01_RS05860, WP_000357259.1, I01_RS20200, WP_000651600.1, WP_000861334.1, I01_RS02925, WP_000645197.1, WP_000234743.1, I01_RS14355, I01_RS17920, I01_RS19280, I01_RS02595, I01_RS25945, I01_RS00580, I01_RS15380, I01_RS03970, WP_000737376.1, WP_000135344.1, WP_000114251.1, WP_000477811.1, I01_RS00105, WP_000482914.1, I01_RS02265, I01_RS13360